Amino sugar and nucleotide sugar metabolism in Saccharomyces cerevisiae S288C
Subsystem of The Consensus Genome-Scale Metabolic Model of Yeast (hongzhonglu/digital_cell_course), a genome-scale metabolic model of Saccharomyces cerevisiae S288C. It holds 5 reactions and 7 genes.

- UDP-N-acetyl-alpha-D-glucosamine → chitin + H+ + UDP in the cytoplasm. chitin synthase (EC 2.4.1.16), encoded by CHS3 [YBR023C] or CHS2 [YBR038W] or CHS1 [YNL192W]. PMID 16408321. KEGG R02335; MetaNetX MNXR107446.
- alpha-D-glucosamine 6-phosphate + H2O → ammonium + D-fructose 6-phosphate in the cytoplasm. glucosamine-6-phosphate deaminase, no gene assigned. PMID 369615. MetaNetX MNXR125024.
- acetyl-CoA + alpha-D-glucosamine 6-phosphate → CoA + H+ + N-acetyl-D-glucosamine 6-phosphate in the cytoplasm. N-acetylglucosamine-6-phosphate synthase (EC 2.3.1.4), encoded by GNA1 [YFL017C]. PMID 9867860. KEGG R02058; MetaNetX MNXR95248. alternative MetaNetX ID MNXR124394 (PR #220) | rxnDirection curated (PR #227)
- NADH + 2 Ferricytochrome b5 ⇌ H+ + NAD + 2 Ferrocytochrome b5 in the endoplasmic reticulum membrane. NADH:ferricytochrome-b5 oxidoreductase (EC 1.6.2.2), encoded by CBR1 [YIL043C] or PGA3 [YML125C]. KEGG R00100; MetaNetX MNXR106388. added after new annotation (PR #142)
- NADH + 2 Ferricytochrome b5 ⇌ H+ + NAD + 2 Ferrocytochrome b5 in the mitochondrion. NADH-cytochrome b5 reductase 1 (EC 1.6.2.2) (Microsomal cytochrome b reductase) (P35), encoded by CBR1 [YIL043C] or MCR1 [YKL150W] or PGA3 [YML125C]. KEGG R00100; MetaNetX MNXR106388. added after new annotation (PR #142)